Organism: Homo sapiens
Category: Metabolic

Summary
A triglyceride (TG, triacylglycerol, TAG, or triacylglyceride) is an ester derived from glycerol and three fatty acids. Triglycerides are the main constituents of body fat in humans and other animals, as well as vegetable fat. They are also present in the blood to enable the bidirectional transference of adipose fat and blood glucose from the liver, and are a major component of human skin oils. (Wikipedia) De novo biosynthesis of triglycerides is also known as the phosphatidic acid pathway, and it is mainly associated with the liver and adipose tissue. All membrane-localized enzymes are coloured dark green in the image. First, dihydroxyacetone phosphate (or glycerone phosphate) from glycolysis is used by the cytosolic enzyme glycerol-3-phosphate dehydrogenase [NAD(+)] to synthesize sn-glycerol 3-phosphate. Second, the mitochondrial outer membrane enzyme glycerol-3-phosphate acyltransferase esterifies an acyl-group to the sn-1 position of sn-glycerol 3-phosphate to form 1-acyl-sn-glycerol 3-phosphate (lysophosphatidic acid or LPA). The next three steps are localized to the endoplasmic reticulum membrane. The enzyme 1-acyl-sn-glycerol-3-phosphate acyltransferase converts LPA into phosphatidic acid (1,2-diacyl-sn-glycerol 3-phosphate) by esterifying an acyl-group to the sn-2 position of the glycerol backbone. Next, magnesium-dependent phosphatidate phosphatase catalyzes the conversion of phosphatidic acid into diacylglycerol. Last, the enzyme diacylglycerol O-acyltransferase synthesizes triacylglycerol from diacylglycerol and a fatty acyl-CoA.

Steps
1. NADH + Dihydroxyacetone phosphate + Hydrogen Ion => NAD + Glycerol 3-phosphate; catalysed by Glycerol-3-phosphate dehydrogenase [NAD(+)], cytoplasmic (GPD1)
2. Docosadienoyl-CoA + Glycerol 3-phosphate => Coenzyme A + LPA(22:2(13Z,16Z)/0:0); catalysed by Glycerol-3-phosphate acyltransferase 1, mitochondrial (GPAM)
3. Eicosanoyl-CoA + LPA(22:2(13Z,16Z)/0:0) => Coenzyme A + PA(22:2(13Z,16Z)/20:0); catalysed by 1-acyl-sn-glycerol-3-phosphate acyltransferase alpha (AGPAT1)
4. Water + PA(22:2(13Z,16Z)/20:0) => DG(22:2(13Z,16Z)/20:0/0:0) + Phosphate; catalysed by Phosphatidate phosphatase LPIN1 (LPIN1)
5. alpha-Linolenoyl-CoA + DG(22:2(13Z,16Z)/20:0/0:0) => Coenzyme A + TG(22:2(13Z,16Z)/20:0/18:3(9Z,12Z,15Z)); catalysed by Diacylglycerol O-acyltransferase 1 (DGAT1)

Linked pathways
Glycolysis via Dihydroxyacetone phosphate

Proteins
Glycerol-3-phosphate acyltransferase 1, mitochondrial (GPAM, Q9HCL2); Glycerol-3-phosphate dehydrogenase [NAD(+)], cytoplasmic (GPD1, P21695); 1-acyl-sn-glycerol-3-phosphate acyltransferase alpha (AGPAT1, Q99943); Diacylglycerol O-acyltransferase 1 (DGAT1, O75907); Phosphatidate phosphatase LPIN1 (LPIN1, Q14693)

Metabolites
Coenzyme A; DG(22:2(13Z,16Z)/20:0/0:0); Dihydroxyacetone phosphate; Docosadienoyl-CoA; Eicosanoyl-CoA; Glycerol 3-phosphate; Hydrogen Ion; LPA(22:2(13Z,16Z)/0:0); NAD; NADH; PA(22:2(13Z,16Z)/20:0); Phosphate; TG(22:2(13Z,16Z)/20:0/18:3(9Z,12Z,15Z)); Water; alpha-Linolenoyl-CoA

References
PMID 18238778, PMID 21873652, PMID 16214399, PMID 8944226, PMID 24549054, PMID 7772607, PMID 14702039, PMID 17974005

Pathway: De Novo Triacylglycerol Biosynthesis TG(22:2(13Z,16Z)/20:0/18:3(9Z,12Z,15Z)) (SMP0025014, PW025889)